Cardiolipin Biosynthesis CL(a-13:0/i-13:0/i-14:0/i-17:0) (SMP0045731, PW046637)

Organism: Homo sapiens
Category: Disease

Description:
Cardiolipin (CL) is an important component of the inner mitochondrial membrane where it constitutes about 20% of the total lipid composition. It is essential for the optimal function of numerous enzymes that are involved in mitochondrial energy metabolism. (Wikipedia) Cardiolipin biosynthesis occurs mainly in the mitochondria, but there also exists an alternative synthesis route for CDP-diacylglycerol that takes place in the endoplasmic reticulum. This second route may supplement this pathway. All membrane-localized enzymes are coloured dark green in the image. First, dihydroxyacetone phosphate (or glycerone phosphate) from glycolysis is used by the cytosolic enzyme glycerol-3-phosphate dehydrogenase [NAD(+)] to synthesize sn-glycerol 3-phosphate. Second, the mitochondrial outer membrane enzyme glycerol-3-phosphate acyltransferase esterifies an acyl-group to the sn-1 position of sn-glycerol 3-phosphate to form 1-acyl-sn-glycerol 3-phosphate (lysophosphatidic acid or LPA). Third, the enzyme 1-acyl-sn-glycerol-3-phosphate acyltransferase converts LPA into phosphatidic acid (PA or 1,2-diacyl-sn-glycerol 3-phosphate) by esterifying an acyl-group to the sn-2 position of the glycerol backbone. PA is then transferred to the inner mitochondrial membrane to continue cardiolipin synthesis. Fourth, magnesium-dependent phosphatidate cytidylyltransferase catalyzes the conversion of PA into CDP-diacylglycerol. Fifth, CDP-diacylglycerol--glycerol-3-phosphate 3-phosphatidyltransferase synthesizes phosphatidylglycerophosphate (PGP). Sixth, phosphatidylglycerophosphatase and protein-tyrosine phosphatase dephosphorylates PGP to form phosphatidylglycerol (PG). Last, cardiolipin synthase catalyzes the synthesis of cardiolipin by transferring a phosphatidyl group from a second CDP-diacylglycerol to PG. It requires a divalent metal cation cofactor. Newly synthesized cardiolipins undergo remodeling, a process carried out by the enzyme tafazzin. A mutated tafazzin gene disrupts this post-synthetic remodeling and causes Barth syndrome (BTHS), an X-linked human disease (PMID: 16973164). BTHS patients seem to lack acyl specificity and consequently, many potential cardiolipin species can exist (PMID: 16226238).

Reactions and transport:
1. NADH + Dihydroxyacetone phosphate + Hydrogen Ion => NAD + Glycerol 3-phosphate; enzyme: Glycerol-3-phosphate dehydrogenase [NAD(+)], cytoplasmic (GPD1)
2. Anteisotridecanoyl-CoA + Glycerol 3-phosphate => Coenzyme A + LPA(a-13:0/0:0); enzyme: Glycerol-3-phosphate acyltransferase 1, mitochondrial (GPAM)
3. LPA(a-13:0/0:0) + Isotridecanoyl-CoA => Coenzyme A + PA(a-13:0/i-13:0); enzyme: 1-acyl-sn-glycerol-3-phosphate acyltransferase epsilon (AGPAT5)
4. Cytidine triphosphate + PA(a-13:0/i-13:0) => CDP-DG(a-13:0/i-13:0) + Pyrophosphate; enzyme: Phosphatidate cytidylyltransferase 2 (CDS2); EC 2.7.7.41
5. CDP-DG(a-13:0/i-13:0) + Glycerol 3-phosphate => Cytidine monophosphate + PGP(a-13:0/i-13:0); enzyme: CDP-diacylglycerol--glycerol-3-phosphate 3-phosphatidyltransferase, mitochondrial (PGS1); EC 2.7.8.5
6. PGP(a-13:0/i-13:0) + Water => PG(a-13:0/i-13:0) + Phosphate; enzyme: Phosphatidylglycerophosphatase and protein-tyrosine phosphatase 1 (PTPMT1)
7. CDP-DG(i-14:0/i-17:0) + PG(a-13:0/i-13:0) => Cytidine monophosphate + CL(a-13:0/i-13:0/i-14:0/i-17:0); enzyme: Cardiolipin synthase (CRLS1)

Linked pathways:
Glycolysis via Dihydroxyacetone phosphate

Proteins:
Phosphatidate cytidylyltransferase 2 (CDS2, O95674); Cardiolipin synthase (CRLS1, Q9UJA2); CDP-diacylglycerol--glycerol-3-phosphate 3-phosphatidyltransferase, mitochondrial (PGS1, Q32NB8); Glycerol-3-phosphate acyltransferase 1, mitochondrial (GPAM, Q9HCL2); Glycerol-3-phosphate dehydrogenase [NAD(+)], cytoplasmic (GPD1, P21695); Phosphatidylglycerophosphatase and protein-tyrosine phosphatase 1 (PTPMT1, Q8WUK0); 1-acyl-sn-glycerol-3-phosphate acyltransferase epsilon (AGPAT5, Q9NUQ2)

Metabolites:
Anteisotridecanoyl-CoA; CDP-DG(a-13:0/i-13:0); CDP-DG(i-14:0/i-17:0); CL(a-13:0/i-13:0/i-14:0/i-17:0); Coenzyme A; Cytidine monophosphate; Cytidine triphosphate; Dihydroxyacetone phosphate; Glycerol 3-phosphate; Hydrogen Ion; Isotridecanoyl-CoA; LPA(a-13:0/0:0); NAD; NADH; PA(a-13:0/i-13:0); PG(a-13:0/i-13:0); PGP(a-13:0/i-13:0); Phosphate; Pyrophosphate; Water

References:
PMID 16678169, PMID 21173190, PMID 22409430, PMID 18238778, PMID 16460752, PMID 24549054, PMID 7772607, PMID 14702039, PMID 17974005